Tyrosine, Tryptophan, and Phenylalanine Metabolism in an organism or community that the file does not name
Subsystem of mutant_rpe (IdunBurgos/SteadierCom-Case-Studies), a genome-scale metabolic model of an organism or community that the file does not name. It holds 24 reactions and 23 genes.
The model file names no subsystems; reactions are grouped by the subsystem or pathway that their identifiers have in BiGG, VMH, KEGG or MetaCyc, so a group may be only a fragment of its pathway.

1. 3-deoxy-D-arabino-heptulosonate 7-phosphate synthetase (DDPA), EC 2.5.1.54
   D-Erythrose 4-phosphate + H2O + Phosphoenolpyruvate => 2-Dehydro-3-deoxy-D-arabino-heptonate 7-phosphate + Phosphate  (cytosol)
   Genes: aroF or aroG or aroH

2. 3-dehydroquinate synthase (DHQS), EC 4.2.3.4
   2-Dehydro-3-deoxy-D-arabino-heptonate 7-phosphate => 3-Dehydroquinate + Phosphate  (cytosol)
   Genes: aroB

3. 3-dehydroquinate dehydratase, irreversible (DHQTi), EC 4.2.1.10
   3-Dehydroquinate => 3-Dehydroshikimate + H2O  (cytosol)
   Genes: aroD

4. Shikimate dehydrogenase (SHK3Dr), EC 1.1.1.25, 1.1.1.282
   3-Dehydroshikimate + H+ + NADPH <=> NADP+ + Shikimate  (cytosol)
   Genes: aroE

5. Shikimate kinase (SHKK), EC 2.7.1.71
   ATP + Shikimate => ADP + H+ + Shikimate 5-phosphate  (cytosol)
   Genes: aroK

6. 3-phosphoshikimate 1-carboxyvinyltransferase (PSCVT), EC 2.5.1.19
   Phosphoenolpyruvate + Shikimate 5-phosphate <=> 5-O-(1-Carboxyvinyl)-3-phosphoshikimate + Phosphate  (cytosol)
   Genes: aroA

7. Chorismate synthase (CHORS), EC 4.2.3.5
   5-O-(1-Carboxyvinyl)-3-phosphoshikimate => Chorismate + Phosphate  (cytosol)
   Genes: aroC

8. Anthranilate synthase (ANS), EC 4.1.3.27
   Chorismate + L-Glutamine => Anthranilate + L-Glutamate + H+ + Pyruvate  (cytosol)
   Genes: trpD and trpE

9. Anthranilate phosphoribosyltransferase (ANPRT), EC 2.4.2.18
   Anthranilate + 5-Phospho-alpha-D-ribose 1-diphosphate => Diphosphate + N-(5-Phospho-D-ribosyl)anthranilate  (cytosol)
   Genes: trpD

10. Phosphoribosylanthranilate isomerase (irreversible) (PRAIi), EC 5.3.1.24
   N-(5-Phospho-D-ribosyl)anthranilate => 1-(2-Carboxyphenylamino)-1-deoxy-D-ribulose 5-phosphate  (cytosol)
   Genes: trpC

11. Indole-3-glycerol-phosphate synthase (IGPS), EC 4.1.1.48
   1-(2-Carboxyphenylamino)-1-deoxy-D-ribulose 5-phosphate + H+ => C'-(3-Indolyl)-glycerol 3-phosphate + CO2 + H2O  (cytosol)
   Genes: trpC

12. Tryptophan synthase (indoleglycerol phosphate) (TRPS3), EC 4.1.2.8, 4.2.1.20
   C'-(3-Indolyl)-glycerol 3-phosphate => Glyceraldehyde 3-phosphate + Indole  (cytosol)
   Genes: trpA and trpB

13. Tryptophanase (L-tryptophan) (TRPAS2), EC 4.1.99.1
   H2O + L-Tryptophan <=> Indole + Ammonium + Pyruvate  (cytosol)
   Genes: tnaA

14. Tryptophan synthase (indole) (TRPS2), EC 4.2.1.122, 4.2.1.20
   Indole + L-Serine => H2O + L-Tryptophan  (cytosol)
   Genes: trpA and trpB

15. Tryptophan synthase (indoleglycerol phosphate) (TRPS1), EC 4.2.1.20
   C'-(3-Indolyl)-glycerol 3-phosphate + L-Serine => Glyceraldehyde 3-phosphate + H2O + L-Tryptophan  (cytosol)
   Genes: trpA and trpB

16. Acetyl-CoA:anthranilate acetyltransferase (ACANTHAT)
   Acetyl-CoA + Anthranilate => N-Acetylanthranilate + CoA  (cytosol)
   Genes: nhoA

17. Phenylalanine transaminase (PHETA1), EC 2.6.1.57, 2.6.1.5, 2.6.1.9, 2.6.1.1
   2-Oxoglutarate + L-Phenylalanine <=> L-Glutamate + Phenylpyruvate  (cytosol)
   Genes: tyrB or aspC or ilvE

18. Tyrosine transaminase (TYRTA), EC 2.6.1.57, 2.6.1.5, 2.6.1.9, 2.6.1.1
   2-Oxoglutarate + L-Tyrosine <=> 3-(4-Hydroxyphenyl)pyruvate + L-Glutamate  (cytosol)
   Genes: tyrB or aspC or ilvE

19. Chorismate mutase (CHORM), EC 5.4.99.5
   Chorismate => Prephenate  (cytosol)
   Genes: pheA or tyrA

20. Prephenate dehydratase (PPNDH), EC 4.2.1.91, 4.2.1.51
   H+ + Prephenate => CO2 + H2O + Phenylpyruvate  (cytosol)
   Genes: pheA

21. Prephenate dehydrogenase (PPND), EC 1.3.1.12
   NAD+ + Prephenate => 3-(4-Hydroxyphenyl)pyruvate + CO2 + NADH  (cytosol)
   Genes: tyrA

22. Phospho-L-tyrosine phosphatase (periplasmic) (TYRPpp)
   H2O + Phosphotyrosine => Phosphate + L-Tyrosine  (periplasm)
   Genes: aphA

23. Quinate dehydrogenase (NADP) (QUINDHyi)
   NADP+ + Quinate => 3-Dehydroquinate + 2 H+ + NADPH  (cytosol)
   Genes: ydiB

24. Quinate dehydrogenase (QUINDH), EC 1.1.1.24, 1.1.1.282
   NAD+ + Quinate => 3-Dehydroquinate + 2 H+ + NADH  (cytosol)
   Genes: ydiB

Genes: aroE, tnaA, trpA, trpB, aroA, trpD, trpE, pheA, tyrA, aroC, trpC, aroD, aroF, aroG, aroH, tyrB, aspC, ilvE, nhoA, aphA, aroK, aroB, ydiB